One subsystem of Path2Models BMID000000142148, a genome-scale metabolic model of Shewanella putrefaciens (strain 200): 35 reactions and 27 genes.
The model assigns no subsystems; reactions are grouped by the KEGG pathway of their KEGG reaction, so a group may be only a fragment of its pathway. Arrows are two-way because the pipeline did not curate directions.

1. ATP:L-aspartate 4-phosphotransferase, EC 2.7.2.4
   ATP + L-aspartate(1-) <=> 4-phosphonato-L-aspartic acid(2-) + ADP  (intracellular)
   Genes: Sput200_0548 or Sput200_0612 or Sput200_2872 or Sput200_2882

2. L-Aspartate-4-semialdehyde:NADP+ oxidoreductase (phosphorylating), EC 1.2.1.11
   H(+) + 4-phosphonato-L-aspartic acid(2-) + NADPH <=> L-aspartate 4-semialdehyde + NADP(+) + phosphate  (intracellular)
   Genes: Sput200_2466

3. L-Homoserine:NAD+ oxidoreductase, EC 1.1.1.3
   H(+) + NADH(2-) + L-aspartate 4-semialdehyde <=> L-homoserine zwitterion + NAD(+)  (intracellular)
   Genes: Sput200_0548 or Sput200_2872

4. L-homoserine:NADP+ oxidoreductase, EC 1.1.1.3
   H(+) + L-aspartate 4-semialdehyde + NADPH <=> L-homoserine zwitterion + NADP(+)  (intracellular)
   Genes: Sput200_0548 or Sput200_2872

5. Succinyl-CoA:L-homoserine O-succinyltransferase, EC 2.3.1.46
   CoA + O-succinyl-L-homoserinate(1-) <=> L-homoserine zwitterion + succinyl-CoA(5-)  (intracellular)
   Genes: Sput200_1410

6. Methylthioadenosine methylthioribohydrolase, EC 3.2.2.16, 3.2.2.9
   adenine + 5-S-methyl-5-thio-alpha-D-ribofuranose <=> 5'-S-methyl-5'-thioadenosine + H2O  (intracellular)
   Genes: Sput200_1139

7. S-adenosylmethioninamine:putrescine 3-aminopropyltransferase, EC 2.5.1.16
   H(+) + spermidine(3+) + 5'-S-methyl-5'-thioadenosine <=> putrescine + S-adenosylmethioninaminium  (intracellular)
   Genes: Sput200_3198

8. S-adenosyl-L-methionine carboxy-lyase [(5-deoxy-5-adenosyl)(3-aminopropyl)methylsulfonium-forming], EC 4.1.1.50
   H(+) + S-adenosyl-L-methionine <=> CO(2) + S-adenosylmethioninaminium  (intracellular)
   Genes: Sput200_1667

9. S-adenosylmethioninamine:spermidine 3-aminopropyltransferase, EC 2.5.1.16, 2.5.1.22
   H(+) + 5'-S-methyl-5'-thioadenosine + spermine(4+) <=> spermidine(3+) + S-adenosylmethioninaminium  (intracellular)
   Genes: Sput200_3198

10. L-cystathionine L-homocysteine-lyase (deaminating; pyruvate-forming), EC 4.4.1.8
   H2O + L-cystathionine dizwitterion <=> homocysteine zwitterion + NH4(+) + pyruvate  (intracellular)
   Genes: Sput200_1762

11. 5-Methyltetrahydrofolate:L-homocysteine S-methyltransferase, EC 2.1.1.13, 2.1.1.14
   L-methionine zwitterion + (6S)-5,6,7,8-tetrahydrofolate <=> homocysteine zwitterion + 5-methyltetrahydrofolate(2-)  (intracellular)
   Genes: Sput200_3070 or Sput200_2900 or Sput200_3306

12. 5-Methyltetrahydropteroyltri-L-glutamate:L-homocysteine S-methyltransferase, EC 2.1.1.14
   homocysteine zwitterion + 5-methyltetrahydropteroyltri-L-glutamate(4-) <=> tetrahydropteroyltri-L-glutamate(4-) + L-methionine zwitterion  (intracellular)
   Genes: Sput200_2900 or Sput200_3306 or Sput200_3070

13. R07396, EC 2.6.1.2, 2.6.1.42, 2.6.1.5, 2.6.1.57, 2.6.1.6, 2.6.1.73
   4-methylthio-2-oxobutanoate + L-glutamate <=> 2-oxoglutarate + L-methionine zwitterion  (intracellular)
   Genes: Sput200_2044

14. ATP:L-methionine S-adenosyltransferase, EC 2.5.1.6
   H2O + ATP + L-methionine zwitterion <=> diphosphate(3-) + S-adenosyl-L-methionine + phosphate  (intracellular)
   Genes: Sput200_0867

15. S-Adenosyl-L-methionine:DNA (cytosine-5-)-methyltransferase, EC 2.1.1.37
   H(+) + a DNA 5-methylcytosine + S-adenosyl-L-homocysteine <=> DNA-Cytosines + S-adenosyl-L-methionine  (intracellular)
   Genes: Sput200_3841

16. S-Adenosyl-L-methionine:L-homocysteine S-methyltransferase, EC 2.1.1.-, 2.1.1.10
   H(+) + S-adenosyl-L-homocysteine + L-methionine zwitterion <=> homocysteine zwitterion + S-adenosyl-L-methionine  (intracellular)
   Genes: Sput200_2900 or Sput200_3070 or Sput200_3306

17. S-(5-deoxy-D-ribos-5-yl)-L-homocysteine homocysteine-lyase [(4S)-4,5-dihydroxypentan-2,3-dione-forming], EC 4.4.1.21
   homocysteine zwitterion + (S)-4,5-dihydroxypentane-2,3-dione <=> S-(5-deoxy-D-ribos-5-yl)-L-homocysteine zwitterion  (intracellular)
   Genes: Sput200_0935

18. S-Adenosyl-L-homocysteine homocysteinylribohydrolase, EC 3.2.2.9
   adenine + S-(5-deoxy-D-ribos-5-yl)-L-homocysteine zwitterion <=> S-adenosyl-L-homocysteine + H2O  (intracellular)
   Genes: Sput200_1139

19. O4-succinyl-L-homoserine:hydrogen sulfide S-(3-amino-3-carboxypropyl)transferase, EC 2.5.1.-, 2.5.1.48, 4.2.99.9
   O-succinyl-L-homoserinate(1-) + hydrogen sulfide <=> homocysteine zwitterion + succinate(2-)  (intracellular)
   Genes: Sput200_0547

20. O-acetyl-L-homoserine acetate-lyase (L-homocysteine forming), EC 2.5.1.49
   H(+) + thioredoxin + trioxidosulfanidosulfate(1-) + O-acetyl-L-homoserine zwitterion <=> homocysteine zwitterion + thioredoxin disulfide + acetate + HSO(3)(-)  (intracellular)
   Genes: Sput200_0547 or Sput200_0929

21. O3-acetyl-L-serine:hydrogen-sulfide 2-amino-2-carboxyethyltransferase, EC 2.5.1.47, 2.5.1.49, 2.5.1.65, 4.2.99.8
   acetate + L-cysteine zwitterion <=> O-acetyl-L-serine zwitterion + hydrogen sulfide  (intracellular)
   Genes: Sput200_1005 or Sput200_2395

22. acetyl-CoA:L-serine O-acetyltransferase, EC 2.3.1.30
   CoA + O-acetyl-L-serine zwitterion <=> acetyl-CoA(4-) + L-serine  (intracellular)
   Genes: Sput200_1857

23. L-Serine hydro-lyase, EC 4.3.1.17
   2-aminoacrylic acid + H2O <=> L-serine  (intracellular)
   Genes: Sput200_1839

24. O3-Acetyl-L-serine acetate-lyase (adding hydrogen sulfide), EC 2.5.1.47, 2.5.1.48
   H(+) + S-sulfo-L-cysteine + acetate <=> trioxidosulfanidosulfate(1-) + O-acetyl-L-serine zwitterion  (intracellular)
   Genes: Sput200_1005

25. 3-Mercaptopyruvate:cyanide sulfurtransferase, EC 2.8.1.2
   pyruvate + trioxidosulfanidosulfate(1-) <=> 3-mercaptopyruvate + HSO(3)(-)  (intracellular)
   Genes: Sput200_1091

26. L-Cysteine hydrogen-sulfide-lyase (deaminating; pyruvate-forming), EC 4.1.99.1, 4.4.1.1, 4.4.1.8
   H2O + L-cysteine zwitterion <=> H(+) + NH4(+) + pyruvate + hydrogen sulfide  (intracellular)
   Genes: Sput200_1762

27. O-acetyl-L-homoserine:hydrogen sulfide S-(3-amino-3-carboxypropyl)transferase, EC 2.5.1.49, 4.2.99.10, 4.2.99.8
   O-acetyl-L-homoserine zwitterion + hydrogen sulfide <=> homocysteine zwitterion + acetate  (intracellular)
   Genes: Sput200_0929 or Sput200_0547

28. O-Acetyl-L-homoserine succinate-lyase (adding cysteine), EC 2.5.1.48, 2.5.1.49, 4.2.99.9
   H(+) + acetate + L-cystathionine dizwitterion <=> L-cysteine zwitterion + O-acetyl-L-homoserine zwitterion  (intracellular)
   Genes: Sput200_0547

29. O-Succinyl-L-homoserine succinate-lyase (adding cysteine), EC 2.5.1.48, 4.2.99.9
   H(+) + succinate(2-) + L-cystathionine dizwitterion <=> L-cysteine zwitterion + O-succinyl-L-homoserinate(1-)  (intracellular)
   Genes: Sput200_0547

30. O-Succinyl-L-homoserine succinate-lyase (deaminating; 2-oxobutanoate-forming), EC 2.5.1.48, 4.2.99.9
   H(+) + H2O + O-succinyl-L-homoserinate(1-) <=> 2 H(+) + NH4(+) + 2-oxobutanoate + succinate(2-)  (intracellular)
   Genes: Sput200_0547

31. L-methionine methanethiol-lyase (deaminating;2-oxobutanoate-forming), EC 4.4.1.11
   H2O + L-methionine zwitterion <=> NH4(+) + 2-oxobutanoate + methanethiol  (intracellular)
   Genes: Sput200_0659 or Sput200_1519

32. L-Cystine L-Cysteine-lyase (deaminating), EC 4.4.1.1, 4.4.1.8
   H2O + L-cystine zwitterion <=> NH4(+) + pyruvate + 3-disulfanyl-L-alanine zwitterion  (intracellular)
   Genes: Sput200_1762

33. L-Methionine:oxygen oxidoreductase (deaminating), EC 1.4.3.2
   H2O + dioxygen + L-methionine zwitterion <=> NH4(+) + hydrogen peroxide + 4-methylthio-2-oxobutanoate  (intracellular)
   Genes: Sput200_2044

34. Trimethylaminoacetate:L-homosysteine S-methyltransferase, EC 2.1.1.5
   homocysteine zwitterion + betaine <=> N,N-dimethylglycine zwitterion + L-methionine zwitterion  (intracellular)
   Genes: Sput200_2900 or Sput200_3070 or Sput200_3306

35. 2-hydroxy-5-(methylthio)-3-oxopent-1-enyl phosphate phosphohydrolase, EC 3.1.3.77, 3.1.3.87
   H2O + 5-(methylsulfanyl)-2,3-dioxopentyl phosphate(2-) <=> H(+) + 1,2-dihydroxy-3-keto-5-methylthiopentene + phosphate  (intracellular)
   Genes: Sput200_4191

Subsystem: Cysteine and methionine metabolism